One subsystem of Path2Models BMID000000140491, a genome-scale metabolic model of Streptococcus pneumoniae serotype 2 (strain D39 / NCTC 7466): 1 reaction and 1 gene.
The model assigns no subsystems; reactions are grouped by the KEGG pathway of their KEGG reaction, so a group may be only a fragment of its pathway. Arrows are two-way because the pipeline did not curate directions.

1. delta2-isopentenyl-diphosphate:tRNA isopentenyltransferase, EC 2.5.1.75, 2.5.1.8
   Dimethylallyl diphosphate + polynucleotide <=> diphosphate(3-) + tRNA containing 6-isopentenyladenosine  (intracellular)
   Genes: SPD_0583
   KEGG R01122

Subsystem: Zeatin biosynthesis